A KEGG organism pathway
Organism: Streptococcus suis ST3 (serotype 3) (Prokaryotes > Bacteria > Bacilli > Streptococcus)
Projected from a reference pathway through KEGG orthologs, so not all of it need apply to this organism.

[Reaction sequence 1 (genes listed for only part of it)]
(1) GTP => Formamidopyrimidine nucleoside triphosphate. GTP + H2O <=> Formamidopyrimidine nucleoside triphosphate (R00428, EC 3.5.4.16). Catalysed by GTP cyclohydrolase IA: folE (SSUST3_1166).
(2) Formamidopyrimidine nucleoside triphosphate => 2,5-Diaminopyrimidine nucleoside triphosphate. Formamidopyrimidine nucleoside triphosphate + H2O <=> 2,5-Diaminopyrimidine nucleoside triphosphate + Formate (R05046, EC 3.5.4.16). Catalysed by GTP cyclohydrolase IA: folE.
(3) 2,5-Diaminopyrimidine nucleoside triphosphate <=> 2,5-Diamino-6-(5'-triphosphoryl-3',4'-trihydroxy-2'-oxopentyl)-amino-4-oxopyrimidine (R05048, EC 3.5.4.16). Catalysed by GTP cyclohydrolase IA: folE.
(4) 2,5-Diamino-6-(5'-triphosphoryl-3',4'-trihydroxy-2'-oxopentyl)-amino-4-oxopyrimidine => 7,8-Dihydroneopterin 3'-triphosphate. 7,8-Dihydroneopterin 3'-triphosphate + H2O <=> 2,5-Diamino-6-(5'-triphosphoryl-3',4'-trihydroxy-2'-oxopentyl)-amino-4-oxopyrimidine (R04639, EC 3.5.4.16). Catalysed by GTP cyclohydrolase IA: folE.
(5) 7,8-Dihydroneopterin 3'-triphosphate => Dihydroneopterin phosphate. Reaction R04638. No gene is listed for this step.
(6) Dihydroneopterin phosphate => 7,8-Dihydroneopterin. Reaction R04621. No gene is listed for this step.
(7) 7,8-Dihydroneopterin => 6-(Hydroxymethyl)-7,8-dihydropterin. 7,8-Dihydroneopterin <=> Glycolaldehyde + 6-(Hydroxymethyl)-7,8-dihydropterin (R03504, EC 4.1.2.25). Catalysed by 7,8-dihydroneopterin aldolase/epimerase/oxygenase: folQ (SSUST3_1164).
(8) 6-(Hydroxymethyl)-7,8-dihydropterin => 6-Hydroxymethyl-7,8-dihydropterin diphosphate. ATP + 6-(Hydroxymethyl)-7,8-dihydropterin <=> AMP + 6-Hydroxymethyl-7,8-dihydropterin diphosphate (R03503, EC 2.7.6.3). Catalysed by 2-amino-4-hydroxy-6-hydroxymethyldihydropteridine diphosphokinase: folK (SSUST3_1163).
(9) From the product of step 7: 6-(Hydroxymethyl)-7,8-dihydropterin => Dihydropteroate. 6-(Hydroxymethyl)-7,8-dihydropterin + 4-Aminobenzoate <=> Dihydropteroate + H2O (R03066, EC 2.5.1.15). Catalysed by dihydropteroate synthase: SSUST3_1165.
(10) From the product of step 8: 6-Hydroxymethyl-7,8-dihydropterin diphosphate => Dihydropteroate. 6-Hydroxymethyl-7,8-dihydropterin diphosphate + 4-Aminobenzoate <=> Diphosphate + Dihydropteroate (R03067, EC 2.5.1.15). Catalysed by dihydropteroate synthase: SSUST3_1165.
(11) Dihydropteroate => Dihydrofolate. ATP + Dihydropteroate + L-Glutamate <=> ADP + Orthophosphate + Dihydrofolate (R02237, EC 6.3.2.12, 6.3.2.17). Catalysed by dihydrofolate synthase / folylpolyglutamate synthase: SSUST3_0058, SSUST3_0145.
(12) Dihydrofolate <=> Tetrahydrofolate. Tetrahydrofolate + NAD+ <=> Dihydrofolate + NADH + H+ (R00936, EC 1.5.1.3). Catalysed by dihydrofolate reductase: dyr (SSUST3_0971). Alternatively: Tetrahydrofolate + NADP+ <=> Dihydrofolate + NADPH + H+ (R00939, EC 1.5.1.3). Catalysed by dihydrofolate reductase: dyr.

[Further reactions]
7,8-Dihydroneopterin => 7,8-Dihydroxanthopterin. 7,8-Dihydroneopterin + Oxygen <=> 7,8-Dihydroxanthopterin + Formate + Glycolaldehyde (R11037, EC 1.13.11.81). Catalysed by 7,8-dihydroneopterin aldolase/epimerase/oxygenase: folQ.
7,8-Dihydroneopterin <=> 7,8-Dihydromonapterin (R11073, EC 5.1.99.8). Catalysed by 7,8-dihydroneopterin aldolase/epimerase/oxygenase: folQ.
Dihydrofolate <=> Folate. Dihydrofolate + NAD+ <=> Folate + NADH + H+ (R02235, EC 1.5.1.3). Catalysed by dihydrofolate reductase: dyr.
Folate => Tetrahydrofolate. Tetrahydrofolate + 2 NAD+ <=> Folate + 2 NADH + 2 H+ (R00937, EC 1.5.1.3). Catalysed by dihydrofolate reductase: dyr.
Tetrahydrofolate <=> THF-L-glutamate. ATP + Tetrahydrofolate + L-Glutamate <=> ADP + Orthophosphate + THF-L-glutamate (R00942, EC 6.3.2.17). Catalysed by dihydrofolate synthase / folylpolyglutamate synthase: SSUST3_0058, SSUST3_0145.
Folate => Tetrahydrofolate. Tetrahydrofolate + 2 NADP+ <=> Folate + 2 NADPH + 2 H+ (R00940, EC 1.5.1.3). Catalysed by dihydrofolate reductase: dyr.
Dihydrofolate <=> Folate. Dihydrofolate + NADP+ <=> Folate + NADPH + H+ (R02236, EC 1.5.1.3). Catalysed by dihydrofolate reductase: dyr.
7,8-Dihydrobiopterin => Tetrahydrobiopterin. Tetrahydrobiopterin + NADP+ <=> 7,8-Dihydrobiopterin + NADPH + H+ (R11765, EC 1.5.1.3). Catalysed by dihydrofolate reductase: dyr.
THF-polyglutamate <=> THF-polyglutamate. ATP + THF-polyglutamate(n) + L-Glutamate <=> ADP + Orthophosphate + THF-polyglutamate(n+1) (R04241, EC 6.3.2.17). Catalysed by dihydrofolate synthase / folylpolyglutamate synthase: SSUST3_0058, SSUST3_0145.

This pathway is Folate biosynthesis - Streptococcus suis ST3 (serotype 3).
KEGG pathway sst00790
Class: Metabolism > Metabolism of cofactors and vitamins
